Path2Models BMID000000140289: Stilbenoid, diarylheptanoid and gingerol biosynthesis
Organism: Azoarcus sp. (strain BH72)
1 reaction and 1 gene.
The model assigns no subsystems; reactions are grouped by the KEGG pathway of their KEGG reaction, so a group may be only a fragment of its pathway. Arrows are two-way because the pipeline did not curate directions.

1. R04257, EC 1.14.-.-
   piceatannol ⇌ trans-resveratrol  (intracellular)
   Genes: azo2527